Exchange and demand reactions in Nitrospira cf moscoviensis SBR1015
Subsystem of EMBL GEMs Nitrospira cf moscoviensis SBR1015, a genome-scale metabolic model of Nitrospira cf moscoviensis SBR1015. It holds 110 reactions.

Boundary reactions, extracellular space, both ways: D-Glucose; H2O; Meso-2,6-Diaminoheptanedioate; H+; L-Leucine; 3-Methylbutanoic acid; Chloride; Acetaldehyde; Acetate; Phosphate; Ammonium; Agmatine; L-Malate; D-Alanine; L-Arginine; Cys-Gly; Maltose; N-Acetyl-D-glucosamine(anhydrous)N-Acetylmuramic acid; Fe3+; L-Lysine; Ornithine; L-Phenylalanine; Arsenite; Arsenate; Potassium; L-Proline; Methanol; Butyrate (n-C4:0); Benzoate; Calcium; Citrate; Magnesium; Mn2+; Co2+; Zinc; CO2; Cytosine; Cu2+; Cu+; O2; Decanoate (n-C10:0); D-Galacturonate; Ethanolamine; Ethanol; H2; Fe2+; Sn-Glycero-3-phosphoethanolamine; D-Galactonate; Reduced glutathione; D-Gluconate; D-Glucuronate; Glycolate; Glycerol; 3-hydroxy tetradecanoate (n-C14:0); 4-Amino-4-deoxy-L-arabinose modified core oligosaccharide lipid A (G. metallireducens, variant 1); 4-Amino-4-deoxy-L-arabinose modified core oligosaccharide lipid B (G. metallireducens, variant 1); 4-Amino-4-deoxy-L-arabinose modified core oligosaccharide lipid A (G. metallireducens, variant 2); Oxidized glutathione; Hydrogen peroxide; Guanine; Hydrogen sulfide; Protoheme; Hexanesulfonate; 4-Hydroxyphenylacetate; Hypoxanthine; Taurine; Isobutyrate; Indole 3 acetaldehyde; L-Isoleucine; KDO(2)-lipid IV(A); KDO(2)-lipid IV(B); KDO(2)-lipid (A); KDO(2)-lipid (B); L-Lactate; D-Mannose 6-phosphate; Two linked disacharide pentapeptide murein units (uncrosslinked, middle of chain); Two disacharide linked murein units, pentapeptide crosslinked tetrapeptide (A2pm->D-ala) (middle of chain); Three disacharide linked murein units (pentapeptide crosslinked tetrapeptide (A2pm->D-ala) tetrapeptide corsslinked tetrapeptide (A2pm->D-ala)) (middle of chain); Two disacharide linked murein units, tetrapeptide corsslinked tetrapeptide (A2pm->D-ala) (middle of chain); Three disacharide linked murein units (tetrapeptide crosslinked tetrapeptide (A2pm->D-ala) & tetrapeptide corsslinked tetrapeptide (A2pm->D-ala)) (middle of chain); Two linked disacharide pentapeptide and tetrapeptide murein units (uncrosslinked, middle of chain); Two linked disacharide tetrapeptide murein units (uncrosslinked, middle of chain); Two linked disacharide tetrapeptide and tripeptide murein units (uncrosslinked, middle of chain); Two linked disacharide pentapeptide and tripeptide murein units (uncrosslinked, middle of chain); L-Methionine; Molybdate; Undecaprenyl-diphospho-N-acetylmuramoyl-(N-acetylglucosamine)-L-ala-D-glu-meso-2,6-diaminopimeloyl-D-ala-D-ala; Undecaprenyl diphosphate; Nitrite; Nitrate; Undecaprenyl diphosphate galactose-rhamnose-mannose-abequose-acetyl; Octanoate (n-C8:0); Phenylacetic acid; Propionate (n-C3:0); Pyruvate; Sulfate; L-Valine; D-Ribose; Salmochelin-S4-Fe-III; Salmochelin-S4; D-Sorbitol; Sulfur; Thiamin; Thymidine; Toluene; Undecaprenyl phosphate.

Boundary reactions, cytosol, leaves the system: 5'-deoxyribose; Bis-molybdopterin guanine dinucleotide; Lipoate (protein bound); Siroheme.